Linoleic acid metabolism in an organism or community that the file does not name
Subsystem of universe_draft (cdanielmachado/carveme), a genome-scale metabolic model of an organism or community that the file does not name. It holds 4 reactions.
The model file names no subsystems; reactions are grouped by the subsystem or pathway that their identifiers have in BiGG, VMH, KEGG or MetaCyc, so a group may be only a fragment of its pathway.

- O2 + Lnlc c ⇌ (9Z,11E)-(13S)-13-Hydroperoxyoctadeca-9,11-dienoic acid in the cytosol. Linoleate 13-lipoxygenase (EC 1.13.11.12, 1.13.11.33), no gene assigned.
- 2 H+ + (9Z,11E)-(13S)-13-Hydroperoxyoctadeca-9,11-dienoic acid ⇌ H2O + (9Z,11E)-(13S)-13-Hydroxyoctadeca-9,11-dienoic acid in the cytosol. 13-HPODE dehydratase, no gene assigned.
- NAD+ + (9Z,11E)-(13S)-13-Hydroxyoctadeca-9,11-dienoic acid ⇌ H+ + NADH + (9Z,11E)-13-Oxooctadeca-9,11-dienoic acid in the cytosol. 13-HODE:NAD oxidoreductase (EC 1.1.1.-), no gene assigned.
- H+ + NADH + O2 + Lnlc c ⇌ 2 H2O + NAD+ + Lnlncg c in the cytosol. Linoleoyl-CoA delta6-desaturase, no gene assigned.